One subsystem of AGORA2 Enterococcus faecium E3083, a genome-scale metabolic model of Enterococcus faecium E3083, version 2.01: 12 reactions and 5 genes.

- Glyceraldehyde 3-phosphate + H+ + Pyruvate → CO2 + 1-deoxy-D-xylulose 5-phosphate in the cytosol. 1-deoxy-D-xylulose 5-phosphate synthase (EC 4.1.3.37), encoded by 1138924.3.466.peg.
- 1-deoxy-D-xylulose 5-phosphate + H+ + NADPH → 2-C-methyl-D-erythritol 4-phosphate + NADP+ in the cytosol. 1-deoxy-D-xylulose reductoisomerase (EC 1.1.1.267), no gene assigned.
- 2-C-methyl-D-erythritol 4-phosphate + CTP + H+ → 4-(cytidine 5-diphospho)-2-C-methyl-D-erythritol + Diphosphate in the cytosol. 2-C-methyl-D-erythritol 4-phosphate cytidylyltransferase (EC 2.7.7.60), encoded by OKO_RS14205.
- 4-(cytidine 5-diphospho)-2-C-methyl-D-erythritol + ATP → 2-phospho-4-(cytidine 5-diphospho)-2-C-methyl-D-erythritol + ADP + H+ in the cytosol. 4-(cytidine 5-diphospho)-2-C-methyl-D-erythritol kinase (EC 2.7.1.148), encoded by OKO_RS15415.
- 2-phospho-4-(cytidine 5-diphospho)-2-C-methyl-D-erythritol → 2-C-methyl-D-erythritol 2,4-cyclodiphosphate + CMP in the cytosol. 2-C-methyl-D-erythritol 2,4-cyclodiphosphate synthase (EC 4.6.1.12), no gene assigned.
- 2-C-methyl-D-erythritol 2,4-cyclodiphosphate + NADH → 1-hydroxy-2-methyl-2-(E)-butenyl 4-diphosphate + H2O + NAD+ in the cytosol. 2C-methyl-D-erythritol 2,4 cyclodiphosphate dehydratase (EC 1.17.7.1), no gene assigned.
- 1-hydroxy-2-methyl-2-(E)-butenyl 4-diphosphate + H+ + NADH → Dimethylallyl diphosphate + H2O + NAD+ in the cytosol. 1-hydroxy-2-methyl-2-(E)-butenyl 4-diphosphate reductase (dmpp) (EC 1.17.1.2), no gene assigned.
- 2-trans,6-trans,10-trans-geranylgeranyl diphosphate(3-) + Isopentenyl diphosphate → all-trans-Pentaprenyl diphosphate + Diphosphate in the cytosol. geranylgeranyltranstransferase (EC 2.5.1.81), encoded by OKO_RS14850 or OKO_RS14845.
- Isopentenyl diphosphate + all-trans-Pentaprenyl diphosphate → all-trans-Hexaprenyl diphosphate + Diphosphate in the cytosol. trans-pentaprenyltranstransferase (EC 2.5.1.90), encoded by OKO_RS14850 or OKO_RS14845.
- all-trans-Hexaprenyl diphosphate + Isopentenyl diphosphate → all-trans-Heptaprenyl diphosphate + Diphosphate in the cytosol. trans-hexaprenyltranstransferase (EC 2.5.1.30), encoded by OKO_RS14850 and OKO_RS14845.
- all-trans-Heptaprenyl diphosphate + Isopentenyl diphosphate → all-trans-Octaprenyl diphosphate + Diphosphate in the cytosol. all-trans-Heptaprenyltransferase (EC 2.5.1.90), no gene assigned.
- Farnesyl diphosphate + 4 Isopentenyl diphosphate → all-trans-Heptaprenyl diphosphate + 4 Diphosphate in the cytosol. prenyl transferase (EC 2.5.1.30), no gene assigned.

Subsystem: Terpenoid backbone biosynthesis